Thiamine biosynthesis, archaea, AIR (+ NAD+) => TMP/TPP in an organism or community that the file does not name
Subsystem of kegg_model (ArnaudBelcour/kegg2bipartitegraph), a genome-scale metabolic model of an organism or community that the file does not name. It holds 6 reactions and 10 genes.

- Aminoimidazole ribotide + S-Adenosyl-L-methionine => 4-Amino-2-methyl-5-(phosphooxymethyl)pyrimidine + 5'-Deoxyadenosine + L-Methionine + Formate + CO in the cytosol. 5-amino-1-(5-phospho-D-ribosyl)imidazole formate-lyase (decarboxylating, 4-amino-2-methyl-5-phosphomethylpyrimidine-forming), encoded by K03147.
- ATP + 4-Amino-2-methyl-5-(phosphooxymethyl)pyrimidine => ADP + 4-Amino-5-hydroxymethyl-2-methylpyrimidine diphosphate in the cytosol. ATP:4-amino-2-methyl-5-phosphomethylpyrimidine phosphotransferase, encoded by K00877 or K00941 or K14153 or K21219.
- 4-Amino-5-hydroxymethyl-2-methylpyrimidine diphosphate + 2-(2-Carboxy-4-methylthiazol-5-yl)ethyl phosphate => Thiamin monophosphate + Diphosphate + CO2 in the cytosol. 2-methyl-4-amino-5-hydroxymethylpyrimidine-diphosphate:2-(2-carboxy-4-methylthiazol-5-yl)ethyl phosphate 2-methyl-4-aminopyrimidine-5-methenyltransferase, encoded by K00788 or K14153 or K14154 or K21219 or K21220.
- ATP + Thiamin monophosphate => ADP + Thiamin diphosphate in the cytosol. ATP:thiamin-phosphate phosphotransferase, encoded by K00946.
- NAD+ + Glycine + Hydrogen sulfide => Nicotinamide + ADP-5-ethyl-4-methylthiazole-2-carboxylate + 3 H2O in the cytosol. NAD+:glycine ADP-D-ribosyltransferase (sulfide-adding), encoded by K22699.
- ADP-5-ethyl-4-methylthiazole-2-carboxylate + H2O => 2-(2-Carboxy-4-methylthiazol-5-yl)ethyl phosphate + AMP in the cytosol. R10711, no gene assigned.